# Cardiolipin Biosynthesis CL(15:0/15:0/18:3(9Z,12Z,15Z)/22:0) (SMP0097746, PW098769)

Organism: Drosophila melanogaster
Category: Metabolite Pathway / Metabolic

## Description
Cardiolipin (CL) is an important component of the inner mitochondrial membrane where it constitutes about 20% of the total lipid composition. It is essential for the optimal function of numerous enzymes that are involved in mitochondrial energy metabolism (Wikipedia). Cardiolipin biosynthesis occurs mainly in the mitochondria, but there also exists an alternative synthesis route for CDP-diacylglycerol that takes place in the endoplasmic reticulum. This second route may supplement this pathway. All membrane-localized enzymes are coloured dark green in the image. First, dihydroxyacetone phosphate (or glycerone phosphate) from glycolysis is used by the cytosolic enzyme glycerol-3-phosphate dehydrogenase [NAD(+)] to synthesize sn-glycerol 3-phosphate. Second, the mitochondrial outer membrane enzyme glycerol-3-phosphate acyltransferase esterifies an acyl-group to the sn-1 position of sn-glycerol 3-phosphate to form 1-acyl-sn-glycerol 3-phosphate (lysophosphatidic acid or LPA). Third, the enzyme 1-acyl-sn-glycerol-3-phosphate acyltransferase converts LPA into phosphatidic acid (PA or 1,2-diacyl-sn-glycerol 3-phosphate) by esterifying an acyl-group to the sn-2 position of the glycerol backbone. PA is then transferred to the inner mitochondrial membrane to continue cardiolipin synthesis. Fourth, magnesium-dependent phosphatidate cytidylyltransferase catalyzes the conversion of PA into CDP-diacylglycerol. Fifth, CDP-diacylglycerol--glycerol-3-phosphate 3-phosphatidyltransferase synthesizes phosphatidylglycerophosphate (PGP). Sixth, phosphatidylglycerophosphatase and protein-tyrosine phosphatase dephosphorylates PGP to form phosphatidylglycerol (PG). Last, cardiolipin synthase catalyzes the synthesis of cardiolipin by transferring a phosphatidyl group from a second CDP-diacylglycerol to PG. It requires a divalent metal cation cofactor.

## Proteins
Phosphatidate cytidylyltransferase (CdsA-RA, B6IDT4); BcDNA.GH07066 (mino, Q9Y137); 1-acyl-sn-glycerol-3-phosphate acyltransferase (Agpat1, Q9VYJ4); Glycerol-3-phosphate dehydrogenase [NAD(+)], cytoplasmic (Gpdh, Q9VML0); CDP-diacylglycerol--glycerol-3-phosphate 3-phosphatidyltransferase (PL D, Q9VE36); Phosphatidylglycerophosphatase and protein-tyrosine phosphatase 1 (PTPMT1, Q9VCI6); Probable cardiolipin synthase (CMP-forming) (CLS, Q9VBN4)

## Metabolites
CDP-DG(15:0/15:0); CDP-DG(18:3(9Z,12Z,15Z)/22:0); CL(15:0/15:0/18:3(9Z,12Z,15Z)/22:0); Coenzyme A; Cytidine monophosphate; Cytidine triphosphate; Dihydroxyacetone phosphate; Glycerol 3-phosphate; Hydrogen Ion; LPA(15:0/0:0); NAD; NADH; PA(15:0/15:0); PG(15:0/15:0); PGP(15:0/15:0); Pentadecanoyl-CoA; Phosphate; Pyrophosphate; Water

## Steps
1. NADH + Dihydroxyacetone phosphate + Hydrogen Ion => NAD + Glycerol 3-phosphate; enzyme: Glycerol-3-phosphate dehydrogenase [NAD(+)], cytoplasmic (Gpdh)
2. Pentadecanoyl-CoA + Glycerol 3-phosphate => Coenzyme A + LPA(15:0/0:0); enzyme: BcDNA.GH07066 (mino)
3. Pentadecanoyl-CoA + LPA(15:0/0:0) => Coenzyme A + PA(15:0/15:0); enzyme: 1-acyl-sn-glycerol-3-phosphate acyltransferase (Agpat1)
4. Transport: PA(15:0/15:0) [Mitochondrial Outer Membrane] => PA(15:0/15:0) [Mitochondrial Inner Membrane]
5. Cytidine triphosphate + PA(15:0/15:0) => CDP-DG(15:0/15:0) + Pyrophosphate; enzyme: Phosphatidate cytidylyltransferase (CdsA-RA); EC 2.7.7.41
6. CDP-DG(15:0/15:0) + Glycerol 3-phosphate => Cytidine monophosphate + PGP(15:0/15:0); enzyme: CDP-diacylglycerol--glycerol-3-phosphate 3-phosphatidyltransferase (PL D); EC 2.7.8.5
7. Water + PGP(15:0/15:0) => PG(15:0/15:0) + Phosphate; enzyme: Phosphatidylglycerophosphatase and protein-tyrosine phosphatase 1 (PTPMT1)
8. CDP-DG(18:3(9Z,12Z,15Z)/22:0) + PG(15:0/15:0) => Cytidine monophosphate + CL(15:0/15:0/18:3(9Z,12Z,15Z)/22:0); enzyme: Probable cardiolipin synthase (CMP-forming) (CLS)

## Linked pathways
Glycolysis via Dihydroxyacetone phosphate

## References
PMID 21676256, PMID 22409430, PMID 21985965, PMID 10731132, PMID 12537568, PMID 12537572